Methionine and cysteine metabolism in Methanobrevibacter ruminantium M1
Subsystem of Methanobrevibacter ruminantium M1 (igem-waterloo/uwaterloo-igem-2024), a genome-scale metabolic model of Methanobrevibacter ruminantium M1. It holds 16 reactions and 12 genes.

1. Methyltransferase (5MTHCYST)
   5 Methyltetrahydropteroyltri L glutamate + S-Adenosyl-L-homocysteine + H+ <=> S-Adenosyl-L-methionine + Tetrahydropteroyltri L glutamate  (cytoplasm)
   Genes: g.224117.CDS.1520

2. Adenosylhomocysteinase (AHC)
   S-Adenosyl-L-homocysteine + H2O <=> Adenosine + L-homocysteine  (cytoplasm)
   Genes: g.224117.CDS.426

3. O-Acetyl-L-homoserine acetate-lyase (AHSERL3)
   O-Acetyl-L-homoserine + Reduced thioredoxin + thiosulfate(2-) <=> acetate + H+ + L-homocysteine + Sulfite + Oxidized thioredoxin  (cytoplasm)
   Genes: g.224117.CDS.1546 or g.224117.CDS.1408

4. cysteine synthase (Thiosulfate) (CYSS3r)
   O-Acetyl-L-serine + Reduced thioredoxin + thiosulfate(2-) <=> acetate + L-cysteine + H+ + Sulfite + Oxidized thioredoxin  (cytoplasm)
   Genes: g.224117.CDS.2112 or g.224117.CDS.1675

5. Cystathionine Beta-Synthase (CYSTS), EC 4.2.1.22
   L-homocysteine + L-serine => L-cystathionine + H2O  (cytoplasm)

6. Cystathionine G-Lyase (CYSTGL), EC 4.4.1.1
   L-cystathionine + H2O => 2-Oxobutanoate + L-cysteine + Ammonium  (cytoplasm)

7. 5-MethyltetrahydrofolateL-homocysteine S-methyltransferase (METSr)
   5-Methyltetrahydrofolate + L-homocysteine <=> H+ + L-methionine + 5,6,7,8-Tetrahydrofolate  (cytoplasm)
   Genes: unknown gene

8. Methionine Adenosyltransferase (METAT), EC 2.5.1.6
   ATP + H2O + L-methionine => S-Adenosyl-L-methionine + phosphate + Diphosphate  (cytoplasm)
   Genes: g.224117.CDS.102

9. 5 methyltetrahydropteroyltriglutamate homocysteine S methyltransferase (MTHPTGHM)
   5 Methyltetrahydropteroyltri L glutamate + L-homocysteine => L-methionine + Tetrahydropteroyltri L glutamate  (cytoplasm)
   Genes: g.224117.CDS.1520

10. homoserine O-trans-acetylase (HSERTA), EC 2.3.1.31
   Acetyl-CoA + L-homoserine <=> O-Acetyl-L-homoserine + CoA  (cytoplasm)
   Genes: g.224117.CDS.598 or g.224117.CDS.1538 or g.224117.CDS.1721

11. O-acetylhomoserine (thiol)-lyase (AHSERL2), EC 2.5.1.49
   O-Acetyl-L-homoserine + Hydrogen sulfide => acetate + H+ + L-homocysteine  (cytoplasm)
   Genes: g.224117.CDS.1408 or g.224117.CDS.1546

12. 3-Mercaptopyruvate Sulfurtransferase (MCPST), EC 2.8.1.2
   hydrogen cyanide + 3-mercaptopyruvate => H+ + pyruvate + thiocyanate  (cytoplasm)
   Genes: g.224117.CDS.2158

13. S-ribosylhomocysteine cleavage enzyme (RHCCE), EC 4.4.1.21
   S-Ribosyl-L-homocysteine => 4,5-dihydroxy-2,3-pentanedione + L-homocysteine  (cytoplasm)

14. Serine acetyltransferase (EC 2.3.1.30) (SERATi)
   Acetyl-CoA + L-serine => O-Acetyl-L-serine + CoA  (cytoplasm)
   Genes: g.224117.CDS.1960

15. cysteine synthase (CYSS), EC 2.5.1.47, 2.5.1.65
   O-Acetyl-L-serine + Hydrogen sulfide => acetate + L-cysteine + H+  (cytoplasm)
   Genes: g.224117.CDS.1675 or g.224117.CDS.2112

16. O-succinylhomoserine lyase (H2S), irreversible (SHSL2), EC 2.5.1.-, 2.5.1.48
   Hydrogen sulfide + O-Succinyl-L-homoserine => H+ + L-homocysteine + Succinate  (cytoplasm)
   Genes: g.224117.CDS.1546 or g.224117.CDS.1408

Genes: g.224117.CDS.1520, g.224117.CDS.426, g.224117.CDS.1408, g.224117.CDS.1546, g.224117.CDS.1675, g.224117.CDS.2112, g.224117.CDS.598, g.224117.CDS.1538, g.224117.CDS.1721, g.224117.CDS.2158, g.224117.CDS.102, g.224117.CDS.1960